filtered-Reactions.tbl (DriesClose/Validation-PaRMMoSaHN): serotonin degradation
Organism: an organism or community that the file does not name
42 reactions and 7 genes.

- H2O + NADP + 2,5-Dioxopentanoate <=> 2 H+ + 2-Oxoglutarate + NADPH in the cytosol. 2,5-dioxopentanoate:NADP+ 5-oxidoreductase (EC 1.2.1.3, 1.1.1.70), encoded by HFBJIN_10130.
- NAD + Ethanol <=> H+ + NADH + Acetaldehyde in the cytosol. Ethanol:NAD+ oxidoreductase (EC 1.1.1.1), encoded by HFBJIN_01535 or HFBJIN_08875 or HFBJIN_11365.
- H2O + NAD + Acetaldehyde => 2 H+ + NADH + Acetate in the cytosol. Acetaldehyde:NAD+ oxidoreductase (EC 1.2.1.3, 1.1.1.70), encoded by HFBJIN_10130.
- H2O + NADP + Acetaldehyde => 2 H+ + NADPH + Acetate in the cytosol. aldehyde dehydrogenase, putative / antiquitin, putative (EC 1.2.1.3, 1.1.1.70), encoded by HFBJIN_10130.
- 2 H+ + NADH + beta-Alanine <=> H2O + NAD + 3-Aminopropanal in the cytosol. 3-aminopropanal:NAD+ oxidoreductase (EC 1.2.1.3, 1.1.1.70), encoded by HFBJIN_10130.
- NAD + Glycerol <=> H+ + NADH + D-Glyceraldehyde in the cytosol. Glycerol:NAD+ oxidoreductase (EC 1.1.1.1), encoded by HFBJIN_01535 or HFBJIN_08875 or HFBJIN_09995 or HFBJIN_11365 or HFBJIN_12605 or HFBJIN_20295.
- H2O + NAD + D-Glyceraldehyde => 2 H+ + NADH + Glycerate in the cytosol. D-Glyceraldehyde:NAD+ oxidoreductase (EC 1.2.1.3, 1.1.1.70), encoded by HFBJIN_10130.
- H2O + NADP + 4-Aminobutanal => 2 H+ + NADPH + GABA in the cytosol. 4-Aminobutyraldehyde:NAD+ oxidoreductase (EC 1.2.1.3, 1.1.1.70), encoded by HFBJIN_10130.
- NAD + Retinol <=> H+ + NADH + Retinal in the cytosol. Retinol:NAD+ oxidoreductase (EC 1.1.1.1), encoded by HFBJIN_01535 or HFBJIN_08875 or HFBJIN_11365.
- H+ + NADH + Propanal <=> NAD + Optal in the cytosol. Propane-1,3-diol:NAD+ 1-oxidoreductase (EC 1.1.1.1), encoded by HFBJIN_01535 or HFBJIN_08875 or HFBJIN_10130 or HFBJIN_11365.
- H2O + NAD + 4-Aminobutanal => 2 H+ + NADH + GABA in the cytosol. 4-aminobutanal:NAD+ 1-oxidoreductase (EC 1.2.1.3, 1.1.1.70), encoded by HFBJIN_10130.
- NAD + 2-phenylethanol <=> H+ + NADH + alpha-Tolualdehyde in the cytosol. Phenylethylalcohol:NAD+ oxidoreductase (EC 1.1.1.1), encoded by HFBJIN_01535 or HFBJIN_08875 or HFBJIN_11365.
- H2O + NAD + Indoleacetaldehyde <=> 2 H+ + NADH + Indoleacetate in the cytosol. Indole-3-acetaldehyde:NAD+ oxidoreductase (EC 1.2.1.3, 1.1.1.70), encoded by HFBJIN_10130.
- H2O + NAD + 2-Propyn-1-al <=> 2 H+ + NADH + Propynoate in the cytosol. 2-Propyn-1-al:NAD+ oxidoreductase (EC 1.2.1.3, 1.1.1.70), encoded by HFBJIN_10130.
- 2 H2O + NAD + Glucurone => 3 H+ + NADH + D-Glucarate in the cytosol. D-Glucuronolactone:NAD+ oxidoreductase (EC 1.2.1.3, 1.1.1.70), encoded by HFBJIN_10130.
- H2O + NAD + 4-Trimethylammoniobutanal <=> 2 H+ + NADH + gamma-butyrobetaine in the cytosol. 4-Trimethylammoniobutanal:NAD+ 1-oxidoreductase (EC 1.2.1.3, 1.1.1.70), encoded by HFBJIN_10130.
- H2O + NAD + Protocatechuatealdehyde <=> 2 H+ + NADH + Homoprotocatechuate in the cytosol. 3,4-Dihydroxyphenylacetaldehyde:NAD+ oxidoreductase (EC 1.2.1.3, 1.1.1.70), encoded by HFBJIN_10130.
- H2O + NAD + 3-Oxo-2-methylpropanoate <=> 2 H+ + NADH + Methylmalonate in the cytosol. (S)-Methylmalonate semialdehyde:NAD+ oxidoreductase (EC 1.2.1.3, 1.1.1.70), encoded by HFBJIN_10130.
- H2O + NAD + Imidazole acetaldehyde <=> 2 H+ + NADH + 4-Imidazoleacetate in the cytosol. Imidazole acetaldehyde:NAD+ oxidoreductase (EC 1.2.1.3, 1.1.1.70), encoded by HFBJIN_10130.
- NAD + Tyrosol <=> H+ + NADH + 4-Hydroxyphenylacetaldehyde in the cytosol. 4-Hydroxyphenylethanol:NAD+ oxidoreductase (EC 1.1.1.1), encoded by HFBJIN_01535 or HFBJIN_08875 or HFBJIN_11365.
- NAD + 5beta-Cholestane-3alpha,7alpha,26-triol <=> H+ + NADH + 3alpha,7alpha-Dihydroxy-5beta-cholestan-26-al in the cytosol. rxn03282 (EC 1.1.1.1), encoded by HFBJIN_01535 or HFBJIN_08875 or HFBJIN_11365.
- H2O + NAD + 3alpha,7alpha-Dihydroxy-5beta-cholestan-26-al <=> 2 H+ + NADH + 3alpha,7alpha-Dihydroxy-5beta-cholestanate in the cytosol. 3alpha,7alpha-Dihydroxy-5beta-cholestan-26-al:NAD+ oxidoreductase (EC 1.2.1.3, 1.1.1.70), encoded by HFBJIN_10130.
- NAD + 3,4-Dihydroxyphenylethyleneglycol <=> H+ + NADH + 3,4-Dihydroxymandelaldehyde in the cytosol. 3,4-Dihydroxyphenylethyleneglycol:NAD+ oxidoreductase (EC 1.1.1.1), encoded by HFBJIN_01535 or HFBJIN_08875 or HFBJIN_11365.
- H2O + NAD + 3,4-Dihydroxymandelaldehyde <=> 2 H+ + NADH + Dihydroxymandelic acid in the cytosol. 3,4-Dihydroxymandelaldehyde:NAD+ oxidoreductase (EC 1.2.1.3, 1.1.1.70), encoded by HFBJIN_10130.
- H2O + NAD + 3-Methoxy-4-hydroxyphenylglycolaldehyde <=> 2 H+ + NADH + Vanillylmandelic acid in the cytosol. 3-Methoxy-4-hydroxyphenylglycolaldehyde:NAD+ oxidoreductase (EC 1.2.1.3, 1.1.1.70), encoded by HFBJIN_10130.
- H2O + NAD + 5-Hydroxyindoleacetaldehyde <=> 2 H+ + NADH + 5-Hydroxyindoleacetate in the cytosol. 5-Hydroxyindoleacetaldehyde:NAD+ oxidoreductase (EC 1.2.1.3, 1.1.1.70), encoded by HFBJIN_10130.
- H2O + NAD + N4-Acetylaminobutanal <=> 2 H+ + NADH + 4-Acetamidobutanoate in the cytosol. N4-Acetylaminobutanal:NAD+ oxidoreductase (EC 1.2.1.3, 1.1.1.70), encoded by HFBJIN_10130.
- H2O + NAD + 2-Chloroethanal <=> 2 H+ + NADH + Chloroacetic acid in the cytosol. Chloroacetaldehyde:NAD+ oxidoreductase (EC 1.2.1.3, 1.1.1.70), encoded by HFBJIN_10130.
- NAD + Isoamyl alcohol <=> H+ + NADH + 3-Methylbutanal in the cytosol. 3-Methylbutanol:NAD(P) oxidoreductase (EC 1.1.1.1), encoded by HFBJIN_01535 or HFBJIN_08875 or HFBJIN_11365.
- H2O + NAD + Perillaldehyde <=> 2 H+ + NADH + Perillic acid in the cytosol. Aldehyde:NAD+ oxidoreductase (EC 1.2.1.3, 1.1.1.70), encoded by HFBJIN_10130.
- NAD + 1-Naphthalenemethanol <=> H+ + NADH + 1-Naphthaldehyde in the cytosol. 1-hydroxymethylnaphthalene:NAD+ oxidoreductase (EC 1.1.1.1), encoded by HFBJIN_01535 or HFBJIN_08875 or HFBJIN_11365.
- NAD + (2-Naphthyl)methanol <=> H+ + NADH + 2-Naphthaldehyde in the cytosol. (2-naphthyl)methanol:NAD+ oxidoreductase (EC 1.1.1.1), encoded by HFBJIN_01535 or HFBJIN_08875 or HFBJIN_11365.
- H+ + NADH + Chloral hydrate => H2O + NAD + Trichloroethanol in the cytosol. Trichloroethanol:NAD+ oxidoreductase (EC 1.1.1.1), encoded by HFBJIN_01535 or HFBJIN_08875 or HFBJIN_11365.
- H2O + NAD + octanal <=> 2 H+ + NADH + octanoate in the cytosol. 1-octanal dehydrogenase (NAD+) (EC 1.2.1.3, 1.1.1.70), encoded by HFBJIN_10130.
- H2O + NAD + 1-Octanal <=> 2 H+ + NADH + octanoate in the cytosol. fatty aldehyde dehydrogenase (EC 1.2.1.3, 1.1.1.70), encoded by HFBJIN_10130.
- H+ + NADH + Aldophosphamide <=> NAD + Alcophosphamide in the cytosol. alcophosphamide:NAD+ oxidoreductase (EC 1.1.1.1), encoded by HFBJIN_01535 or HFBJIN_08875 or HFBJIN_11365.
- NAD + 2-Phenyl-1,3-propanediol monocarbamate <=> H+ + NADH + 3-Carbamoyl-2-phenylpropionaldehyde in the cytosol. 2-phenyl-1,3-propanediol monocarbamate:NAD+ oxidoreductase (EC 1.1.1.1), encoded by HFBJIN_01535 or HFBJIN_08875 or HFBJIN_11365.
- NAD + 4-Hydroxy-5-phenyltetrahydro-1,3-oxazin-2-one <=> H+ + NADH + 5-Phenyl-1,3-oxazinane-2,4-dione in the cytosol. 4-hydroxy-5-phenyltetrahydro-1,3-oxazin-2-one:NAD+ oxidoreductase (EC 1.1.1.1), encoded by HFBJIN_01535 or HFBJIN_08875 or HFBJIN_11365.
- NAD + trans-3-Chloro-2-propene-1-ol <=> H+ + NADH + 3-Chloroallyl aldehyde in the cytosol. trans-3-Chloro-2-propene-1-ol:NAD+ oxidoreductase (EC 1.1.1.1), encoded by HFBJIN_01535 or HFBJIN_08875 or HFBJIN_11365.
- NAD + cis-3-Chloro-2-propene-1-ol <=> H+ + NADH + cis-3-Chloroallyl aldehyde in the cytosol. cis-3-Chloro-2-propene-1-ol:NAD+ oxidoreductase (EC 1.1.1.1), encoded by HFBJIN_01535 or HFBJIN_08875 or HFBJIN_11365.
- H2O + NAD + 3-Butyn-1-al <=> 2 H+ + NADH + 3-Butynoate in the cytosol. 3-Butyn-1-al:NAD+ oxidoreductase (EC 1.2.1.3, 1.1.1.70), encoded by HFBJIN_10130.
- H2O + NAD + 2-Oxopropanal => 2 H+ + Pyruvate + NADH in the cytosol. ALDEHYDE DEHYDROGENASE (EC 1.2.1.3, 1.1.1.70), encoded by HFBJIN_10130.